One subsystem of 1262876.0 (lanl/friendlyNets), a genome-scale metabolic model of Eggerthella sp. CAG:298: 3 reactions and 6 genes.
The model file names no subsystems; reactions are grouped by the subsystem or pathway that their identifiers have in BiGG, VMH, KEGG or MetaCyc, so a group may be only a fragment of its pathway.

1. Propane-1,3-diol:NAD+ 1-oxidoreductase, EC 1.1.1.1, 1.1.1.202
   Propanal + NADH + H+ ⇌ Optal + NAD  (cytosol)
   Genes: CDD60459.1

2. 2-oxobutanoate:ferredoxin 2-oxidoreductase (CoA-propanoylating), EC 1.2.7.1, 1.2.7.2
   CoA + 2-Oxobutyrate + 2 Oxidizedferredoxin → CO2 + H+ + Propionyl-CoA + 2 Reducedferredoxin  (cytosol)
   Genes: CDD59212.1 or CDD59219.1 or CDD59215.1 or CDD59218.1

3. propanoyl-CoA:phosphate propanoyltransferase, EC 2.3.1.-, 2.3.1.222, 2.3.1.8
   Propionyl-CoA + Phosphate ⇌ Propionyl phosphate + CoA  (cytosol)
   Genes: CDD59395.1

Subsystem: Propanoate metabolism